One subsystem of GCF_009876415.1 (pascalaldo/bigg_models_data), a genome-scale metabolic model of an organism or community that the file does not name: 8 reactions and 14 genes.
The model file names no subsystems; reactions are grouped by the subsystem or pathway that their identifiers have in BiGG, VMH, KEGG or MetaCyc, so a group may be only a fragment of its pathway.

1. ATP:GTP 3'-diphosphotransferase, EC 2.7.6.5
   ATP + GTP -> AMP + Guanosine 3'-diphosphate 5'-triphosphate + H+  (cytosol)
   Genes: CLOINNGCF_009876415_21885
   Rhea 22088, 22089; KEGG R00429; MetaNetX MNXR100457

2. NAD kinase
   ATP + Nicotinamide adenine dinucleotide -> ADP + Nicotinamide adenine dinucleotide phosphate + H+  (cytosol)
   Genes: CLOINNGCF_009876415_13180

3. Purine-nucleoside phosphorylase
   Phosphate + N Ribosylnicotinamide <-> Nicotinamide + Alpha-D-Ribose 1-phosphate + H+  (cytosol)
   Genes: CLOINNGCF_009876415_10160

4. Staphyloferrin A Mediated Iron Acquisition
   Fe2+ + Staphyloferrin A <-> Iron bound extracellular staphyloferrin A  (extracellular space)
   Genes: CLOINNGCF_009876415_09060

5. Staphyloferrin B Mediated Iron Acquisition
   Fe2+ + Staphyloferrin B <-> Iron bound extracellular staphyloferrin B  (extracellular space)
   Genes: CLOINNGCF_009876415_09060

6. Hydrogen peroxide reductase (thioredoxin), EC 1.11.1.15, 1.11.1.16
   Hydrogen peroxide + Reduced thioredoxin -> 2 H2O + Oxidized thioredoxin  (cytosol)
   Genes: CLOINNGCF_009876415_02265 or CLOINNGCF_009876415_03255 or CLOINNGCF_009876415_08165 or CLOINNGCF_009876415_15150 or CLOINNGCF_009876415_15395 or (CLOINNGCF_009876415_02265 and CLOINNGCF_009876415_15150) or (CLOINNGCF_009876415_08165 and CLOINNGCF_009876415_09130) or (CLOINNGCF_009876415_15150 and CLOINNGCF_009876415_15395) or (CLOINNGCF_009876415_15150 and CLOINNGCF_009876415_19510) or (CLOINNGCF_009876415_15150 and CLOINNGCF_009876415_20495)
   MetaNetX MNXR104815

7. Thiazole phosphate synthesis
   ATP + L-Cysteine + 1-deoxy-D-xylulose 5-phosphate + L-Tyrosine -> 4-Hydroxy-benzyl alcohol + 4-Methyl-5-(2-phosphoethyl)-thiazole + L-Alanine + AMP + CO2 + H2O + Diphosphate + H+  (cytosol)
   Genes: CLOINNGCF_009876415_09405

8. Thiamine diphosphokinase
   ATP + Thiamin -> AMP + Thiamine diphosphate + H+  (cytosol)
   Genes: CLOINNGCF_009876415_12075

Subsystem: Cofactor and Prosthetic Group Metabolism